output_orthofinder_from_CFT073 (PaulineGHG/aucomana): peptidoglycan recycling II
Organism: an organism or community that the file does not name
4 reactions and 7 genes.

reaction | equation | compartment | EC | gene rule | PMID
RXN0-5225: N-acetylmuramoyl-L-alanine amidase amiC precursor | GlcNAc-1,6-anhMurNAc-L-Ala-γ-D-Glu-DAP-D-Ala + H2O → N-acetyl-β-D-glucosamine-1,6-anhydro-N-acetyl-β-D-muramate + L-alanyl-γ-D-glutamyl-meso-2,6-diaminopimeloyl-D-alanine | cytosol | - | (UTI89_C2768) or (UTI89_C0870) or (UTI89_C3218) or (UTI89_C4769) | -
RXN0-5226: Beta-hexosaminidase | N-acetyl-β-D-glucosamine-1,6-anhydro-N-acetyl-β-D-muramate + H2O → N-acetyl-β-D-glucosamine + 1,6-anhydro-N-acetyl-β-muramate | cytosol | - | UTI89_C1235 | -
RXN0-5227: Muramoyltetrapeptide carboxypeptidase | L-alanyl-γ-D-glutamyl-meso-2,6-diaminopimeloyl-D-alanine + H2O → L-alanyl-γ-D-glutamyl-meso-diaminopimelate + D-alanine | cytosol | - | UTI89_C1378 | -
RXN0-2361: UDP-N-acetylmuramate:L-alanyl-gamma-D-glutamyl- meso-diaminopimelate ligase | UDP-N-acetyl-α-D-muramate + L-alanyl-γ-D-glutamyl-meso-diaminopimelate + ATP → H+ + UDP-N-acetyl-α-D-muramoyl-L-alanyl-γ-D-glutamyl-meso-2,6-diaminopimelate + ADP + phosphate | cytosol | - | UTI89_C4837 | -

Genes: UTI89_C4837, UTI89_C2768, UTI89_C0870, UTI89_C3218, UTI89_C4769, UTI89_C1235, UTI89_C1378